Sphingomonas_sp__Leaf17_SEED_model (roschlec/phdproject): One carbon pool by folate
Organism: Sphingomonas sp. Leaf17
11 reactions and 8 genes.
The model file names no subsystems; reactions are grouped by the subsystem or pathway that their identifiers have in BiGG, VMH, KEGG or MetaCyc, so a group may be only a fragment of its pathway.

1. 5-methyltetrahydrofolate:NADP+ oxidoreductase (rxn00910_c0), EC 1.5.1.20
   NADP + 5-Methyltetrahydrofolate ⇌ NADPH + H+ + 5-10-Methylenetetrahydrofolate  (cytosol_0)
   Genes: fig|1735683.4.peg.136

2. 5,10-methylenetetrahydrofolate:NADP+ oxidoreductase (rxn00907_c0), EC 1.5.1.5
   NADP + 5-10-Methylenetetrahydrofolate ⇌ NADPH + 5-10-Methenyltetrahydrofolate  (cytosol_0)
   Genes: fig|1735683.4.peg.251 and fig|1735683.4.peg.251

3. 5,10-Methenyltetrahydrofolate 5-hydrolase(decyclizing) (rxn01211_c0), EC 3.5.4.9
   H2O + 5-10-Methenyltetrahydrofolate ⇌ H+ + 10-Formyltetrahydrofolate  (cytosol_0)
   Genes: fig|1735683.4.peg.653 or (fig|1735683.4.peg.251 and fig|1735683.4.peg.251)

4. Formate:tetrahydrofolate ligase (ADP-forming) (rxn00690_c0), EC 6.3.4.3
   ATP + Formate + Tetrahydrofolate ⇌ ADP + Phosphate + 10-Formyltetrahydrofolate  (cytosol_0)
   Genes: fig|1735683.4.peg.653

5. rxn03005 (rxn03005_c0), EC 2.1.2.2
   2 H+ + Tetrahydrofolate + N-Formyl-GAR ⇌ H2O + 5-10-Methenyltetrahydrofolate + GAR  (cytosol_0)
   Genes: fig|1735683.4.peg.1320

6. S Aminomethyldihydrolipoylprotein 6S tetrahydrofolate aminomethyltransferase ammonia forming (rxn01652_c0), EC 2.1.2.10
   H2O + 5-10-Methenyltetrahydrofolate ⇌ H+ + 5-Formyltetrahydrofolate  (cytosol_0)
   Genes: fig|1735683.4.peg.1320

7. 5-Formyltetrahydrofolate:L-glutamate N-formiminotransferase (rxn02283_c0), EC 2.1.2.5
   L-Glutamate + 5-Formyltetrahydrofolate ⇌ H+ + Tetrahydrofolate + N-Formyl-L-glutamate  (cytosol_0)
   Genes: fig|1735683.4.peg.1292

8. 5,6,7,8-Tetrahydrofolate:NADP+ oxidoreductase (rxn00686_c0), EC 1.5.1.3
   NADP + Tetrahydrofolate ⇌ NADPH + H+ + Dihydrofolate  (cytosol_0)
   Genes: fig|1735683.4.peg.2242 or fig|1735683.4.peg.939

9. Dihydrofolate:NADP+ oxidoreductase (rxn01602_c0), EC 1.5.1.3
   NADP + Dihydrofolate ⇌ NADPH + H+ + Folate  (cytosol_0)
   Genes: fig|1735683.4.peg.2242 or fig|1735683.4.peg.939

10. 5-Formyltetrahydrofolate cyclo-ligase (ADP-forming) (rxn01653_c0), EC 6.3.3.2
   ATP + 5-Formyltetrahydrofolate → ADP + Phosphate + 5-10-Methenyltetrahydrofolate  (cytosol_0)
   Genes: fig|1735683.4.peg.1478

11. 5-methyltetrahydrofolate:NAD+ oxidoreductase (rxn04954_c0), EC 1.5.1.20
   NAD + 5-Methyltetrahydrofolate ⇌ NADH + H+ + 5-10-Methylenetetrahydrofolate  (cytosol_0)
   Genes: fig|1735683.4.peg.136